Lipopolysaccharide biosynthesis in Acinetobacter haemolyticus TG21157
Subsystem of AGORA2 Acinetobacter haemolyticus TG21157, a genome-scale metabolic model of Acinetobacter haemolyticus TG21157, version 2.01. It holds 30 reactions and 21 genes.

reaction | equation | compartment | EC | gene rule | PMID
3-deoxy-D-manno-octulosonic-acid 8-phosphate synthease, reversible | D-Arabinose 5-phosphate + H2O + Phosphoenolpyruvate <=> 3-Deoxy-D-manno-octulosonate 8-phosphate + phosphate | cytosol | 2.5.1.55 | B795_RS0108880 | -
3-deoxy-manno-octulosonate-8-phosphatase | H2O + 3-Deoxy-D-manno-octulosonate 8-phosphate => 3-Deoxy-D-manno-2-octulosonate + phosphate | cytosol | 3.1.3.45 | B795_RS0100640 or WP_008942036.1 | -
3-deoxy-manno-octulosonate cytidylyltransferase | CTP + 3-Deoxy-D-manno-2-octulosonate => CMP-3-deoxy-D-manno-octulosonate + Diphosphate | cytosol | 2.7.7.38 | (B795_RS0102185 or WP_005080453.1) or (B795_RS0113735 or DS737_RS08785 [WP_004638994.1]) | -
3-deoxy-D-manno-octulosonic acid transferase | CMP-3-deoxy-D-manno-octulosonate + KDO-lipid IV(A) <=> CMP + H+ + KDO(2)-lipid IV(A) | cytosol | 2.4.99.13 | - | -
Endotoxin Synthesis (lauroyl transferase) | Dodecanoyl-ACP (n-C12:0ACP) + KDO(2)-lipid IV(A) => acyl carrier protein + KDO(2)-lipid IV(A) with laurate | cytosol | 2.3.1.- | B795_RS0112420 or B795_RS0111825 or B795_RS0108725 or B795_RS0102955 | -
Endotoxin Synthesis (myristoyl transferase) | KDO(2)-lipid IV(A) with laurate + Myristoyl-ACP (n-C14:0ACP) => acyl carrier protein + KDO(2)-lipid (A) | cytosol | 2.3.1.- | - | -
heptosyltransferase I (LPS core synthesis) | ADP-L-glycero-D-manno-heptose + KDO(2)-lipid (A) => ADP + H+ + heptosyl-kdo2-lipidA | cytosol | 2.4.1.- | - | -
heptosyltransferase II (LPS core synthesis) | ADP-L-glycero-D-manno-heptose + heptosyl-kdo2-lipidA => ADP + H+ + heptosyl-heptosyl-kdo2-lipidA | cytosol | 2.4.1.- | - | -
LPS heptose kinase I (LPS core synthesis) | ATP + heptosyl-heptosyl-kdo2-lipidA => ADP + H+ + phospho-heptosyl-heptosyl-kdo2-lipidA | cytosol | 2.7.1.166 | - | -
heptosyltransferase III (LPS core synthesis) | ADP-L-glycero-D-manno-heptose + phospho-heptosyl-heptosyl-kdo2-lipidA => ADP + H+ + heptosyl-phospho-heptosyl-heptosyl-kdo2-lipidA | cytosol | 2.4.1.- | - | -
LPS heptose kinase II (LPS core synthesis) | ATP + heptosyl-phospho-heptosyl-heptosyl-kdo2-lipidA => ADP + H+ + phospho-heptosyl-phospho-heptosyl-heptosyl-kdo2-lipidA | cytosol | 2.7.1.167 | - | -
3-deoxy-D-manno-octulosonic acid transferase III (LPS core biosynthesis) | CMP-3-deoxy-D-manno-octulosonate + phospho-heptosyl-phospho-heptosyl-heptosyl-kdo2-lipidA => CMP + H+ + kdo-phospho-heptosyl-phospho-heptosyl-heptosyl-kdo2-lipidA | cytosol | 2.4.99.12 | - | -
rhamnosyltransferase I (LPS core biosynthesis) | dTDP-L-rhamnose + kdo-phospho-heptosyl-phospho-heptosyl-heptosyl-kdo2-lipidA => dTDP + H+ + inner core oligosaccharide lipid A (E coli) | cytosol | 2.4.1.- | - | -
glucosyltransferase I (LPS core synthesis) | inner core oligosaccharide lipid A (E coli) + UDPglucose => glucosyl-inner core oligosaccharide lipid A + H+ + UDP | cytosol | 2.4.1.- | - | -
galactosyltransferase I (LPS core synthesis) | glucosyl-inner core oligosaccharide lipid A + UDPglucose => galactosyl-glucosyl-inner core oligosaccharide lipid A + H+ + UDP | cytosol | 2.4.1.- | - | -
glucosyltransferase II (LPS core synthesis) | galactosyl-glucosyl-inner core oligosaccharide lipid A + UDPglucose => glucosyl-galactosyl-glucosyl-inner core oligosaccharide lipid A + H+ + UDP | cytosol | 2.4.1.- | - | -
glucosyltransferase III (LPS core synthesis) | glucosyl-galactosyl-glucosyl-inner core oligosaccharide lipid A + UDPglucose => glucosyl-glucosyl-galactosyl-glucosyl-inner core oligosaccharide lipid A + H+ + UDP | cytosol | 2.4.1.- | - | -
heptosyltransferase IV (LPS core synthesis) | ADP-L-glycero-D-manno-heptose + glucosyl-glucosyl-galactosyl-glucosyl-inner core oligosaccharide lipid A => ADP + core oligosaccharide lipid A + H+ | cytosol | 2.4.1.56 | - | -
3-deoxy-D-manno-octulosonic acid transferase | CMP-3-deoxy-D-manno-octulosonate + 2,3,23-Tetrakis(beta-hydroxymyristoyl)-D-glucosaminyl-1,6-beta-D-glucosamine 1,4-bisphosphate => CMP + H+ + KDO-lipid IV(A) | cytosol | 2.4.99.12 | - | -
sedoheptulose 7-phosphate isomerase (reversible) | Sedoheptulose 7-phosphate <=> D-Glycero-D-manno-heptose 7-phosphate | cytosol | 5.3.1.- | - | -
D-glycero-D-manno-heptose 7-phosphate kinase | ATP + D-Glycero-D-manno-heptose 7-phosphate => ADP + D-Glycero-D-manno-heptose 1,7-bisphosphate + H+ | cytosol | 2.7.1.167, 2.7.7.70 | - | -
D-glycero-D-manno-heptose 1,7-bisphosphate phosphatase | D-Glycero-D-manno-heptose 1,7-bisphosphate + H2O => D-Glycero-D-manno-heptose 1-phosphate + phosphate | cytosol | 3.1.3.82, 3.1.3.83 | WP_017396708.1 | -
D-glycero-D-manno-hepose 1-phosphate adenyltransferase | ATP + D-Glycero-D-manno-heptose 1-phosphate + H+ => ADP-D-glycero-D-manno-heptose + Diphosphate | cytosol | 2.7.1.167, 2.7.7.70 | - | -
ADP-D-glycero-D-manno-heptose epimerase | ADP-D-glycero-D-manno-heptose => ADP-L-glycero-D-manno-heptose | cytosol | 5.1.3.20 | - | -
dTDP-4-dehydrorhamnose reductase, reversible | dTDP-4-dehydro-6-deoxy-L-mannose(2-) + H+ + NADPH <=> dTDP-L-rhamnose + NADP+ | cytosol | 1.1.1.133 | - | -
UDP-3-O-acetylglucosamine deacetylase | H2O + UDP-3-O-(3-hydroxytetradecanoyl)-N-acetylglucosamine => Acetate + UDP-3-O-(3-hydroxytetradecanoyl)-D-glucosamine | cytosol | 3.5.1.108 | WP_008942141.1 or B795_RS0111975 | -
UDP-3-O-(3-hydroxymyristoyl)glucosamine acyltransferase | (R)-3-Hydroxytetradecanoyl-[acyl-carrier protein] + UDP-3-O-(3-hydroxytetradecanoyl)-D-glucosamine => acyl carrier protein + H+ + UDP-2,3-bis(3-hydroxytetradecanoyl)glucosamine | cytosol | 2.3.1.191 | B795_RS0113760 | -
Lipid A disaccaride synthase | 2,3-Bis(3-hydroxytetradecanoyl)-beta-D-glucosaminyl 1-phosphate + UDP-2,3-bis(3-hydroxytetradecanoyl)glucosamine => H+ + Lipid A Disaccharide + UDP | cytosol | 2.4.1.182 | WP_004639077.1 or B795_RS0114175 | -
Tetraacyldisaccharide 4kinase | ATP + Lipid A Disaccharide => ADP + H+ + 2,3,23-Tetrakis(beta-hydroxymyristoyl)-D-glucosaminyl-1,6-beta-D-glucosamine 1,4-bisphosphate | cytosol | 2.7.1.130 | WP_004639311.1 or B795_RS0102180 | -
UDP-sugar hydrolase | H2O + UDP-2,3-bis(3-hydroxytetradecanoyl)glucosamine => 2 H+ + 2,3-Bis(3-hydroxytetradecanoyl)-beta-D-glucosaminyl 1-phosphate + UMP | cytosol | 3.6.1.45 | WP_008940993.1 or B795_RS0113165 | -

Genes: B795_RS0112420, B795_RS0111825, B795_RS0108725, B795_RS0102955, WP_017396708.1, B795_RS0102185, WP_005080453.1, B795_RS0113735, DS737_RS08785, B795_RS0100640, WP_008942036.1, B795_RS0108880, WP_004639077.1, B795_RS0114175, WP_004639311.1, B795_RS0102180, B795_RS0113760, WP_008942141.1, B795_RS0111975, WP_008940993.1, B795_RS0113165